One subsystem of AGORA2 Acinetobacter calcoaceticus DSM 30006 CIP 81 8, a genome-scale metabolic model of Acinetobacter calcoaceticus DSM 30006 CIP 81 8, version 2.01: 10 reactions and 8 genes.

- apoprotein + CoA => acyl carrier protein + H+ + adenosine 3,5-bismonophosphate(4-) in the cytosol. acyl-carrier protein synthase (EC 2.7.8.7), encoded by F936_RS10025.
- 3-methyl-2-oxobutanoate + H2O + 5,10-Methylenetetrahydrofolate => 2-Dehydropantoate + 5,6,7,8-Tetrahydrofolate in the cytosol. 3-methyl-2-oxobutanoate hydroxymethyltransferase (EC 2.1.2.11), encoded by F936_RS02765.
- 2-Dehydropantoate + H+ + NADPH <=> NADP+ + (R)-Pantoate in the cytosol. 2 dehydropantoate 2 reductase (EC 1.1.1.169), encoded by F936_RS02940.
- beta-alanine + ATP + (R)-Pantoate => AMP + H+ + (R)-Pantothenate + Diphosphate in the cytosol. pantothenate synthase (EC 6.3.2.1), encoded by F936_RS02760.
- ATP + (R)-Pantothenate => D-4-Phosphopantothenate + ADP + H+ in the cytosol. Pantothenate Kinase (EC 2.7.1.33), encoded by F936_RS15415.
- D-4-Phosphopantothenate + ATP + L-cysteine => N-((R)-4-Phosphopantothenoyl)-L-cysteine + AMP + H+ + Diphosphate in the cytosol. Phosphopantothenate-Cysteine Ligase (EC 6.3.2.-, 6.3.2.5), encoded by F936_RS18415.
- N-((R)-4-Phosphopantothenoyl)-L-cysteine + H+ => CO2 + Pantetheine 4-phosphate in the cytosol. Phosphopantothenoylcysteine Decarboxylase (EC 4.1.1.36), encoded by F936_RS18415 and F936_RS18415.
- ATP + H+ + Pantetheine 4-phosphate => Dephospho-CoA + Diphosphate in the cytosol. Phosphopantetheine Adenylyltransferase (Ec 2.7.7.3), encoded by F936_RS15155.
- ATP + Dephospho-CoA => ADP + CoA + H+ in the cytosol. Dephospho Coenzyme A Kinase (EC 2.7.1.24), encoded by F936_RS04035.
- D-4-Phosphopantothenate + CTP + L-cysteine => N-((R)-4-Phosphopantothenoyl)-L-cysteine + CMP + H+ + Diphosphate in the cytosol. (R)-4-Phosphopantothenate:L-Cysteine Ligase Ec:6.3.2.5, encoded by F936_RS18415.

Genes: F936_RS10025, F936_RS04035, F936_RS02940, F936_RS02765, F936_RS02760, F936_RS15415, F936_RS18415, F936_RS15155

Subsystem: CoA synthesis